One subsystem of Lactobacillus plantarum strain NRCC1 (Tjmoutinho/Lactobacillus), a genome-scale metabolic model of Lactiplantibacillus plantarum: 3 reactions and 7 genes.
The model file names no subsystems; reactions are grouped by the subsystem or pathway that their identifiers have in BiGG, VMH, KEGG or MetaCyc, so a group may be only a fragment of its pathway.

reaction | equation | compartment | EC | gene rule | PMID
ATP:acetate phosphotransferase | ATP + Acetate <=> ADP + Acetylphosphate | cytosol | 2.7.2.1, 2.7.2.15 | 1590_._263_._peg_._184 or 1590_._263_._peg_._1848 or 1590_._263_._peg_._274 | -
acetyl-CoA:phosphate acetyltransferase | Phosphate + Acetyl-CoA <=> CoA + Acetylphosphate | cytosol | 2.3.1.8 | 1590_._263_._peg_._656 | -
L-arginine:taurine amidinotransferase | L-Arginine + Taurine <=> Ornithine + Taurocyamine | cytosol | 2.1.4.1 | 1590_._263_._peg_._2107 or 1590_._263_._peg_._2887 or 1590_._263_._peg_._2949 | -

Subsystem: Taurine and hypotaurine metabolism